One subsystem of Path2Models BMID000000140766, a genome-scale metabolic model of Desulfovibrio desulfuricans (strain G20): 44 reactions and 59 genes.
The model assigns no subsystems; reactions are grouped by the KEGG pathway of their KEGG reaction, so a group may be only a fragment of its pathway. Arrows are two-way because the pipeline did not curate directions.

- H(+) + L-glutamine zwitterion + ADP + phosphate <=> NH4(+) + ATP + L-glutamate in the intracellular. L-Glutamate:ammonia ligase (ADP-forming) (EC 6.3.1.2), encoded by Dde_0102 or Dde_0104 or MetaCyc_GH1L_81_MONOMER or MetaCyc_GH1L_82_MONOMER. KEGG R00253.
- H2O + NAD(+) + L-glutamate <=> H(+) + NADH(2-) + NH4(+) + 2-oxoglutarate in the intracellular. L-glutamate:NAD+ oxidoreductase (deaminating) (EC 1.4.1.2, 1.4.1.3, 1.4.1.4), encoded by Dde_1382 or Dde_1103 or Dde_1250 or Dde_2086 or Dde_3596 or Dde_3635. KEGG R00243.
- 2-oxoglutarate + N(2)-acetyl-L-ornithine zwitterion <=> 2-acetamido-5-oxopentanoate + L-glutamate in the intracellular. N2-Acetyl-L-ornithine:2-oxoglutarate aminotransferase (EC 2.6.1.11), encoded by Dde_1426 or MetaCyc_GH1L_354_MONOMER or MetaCyc_GH1L_1234_MONOMER. KEGG R02283.
- H(+) + N-acetyl-L-gamma-glutamyl phosphate(3-) + NADPH <=> 2-acetamido-5-oxopentanoate + NADP(+) + phosphate in the intracellular. N-acetyl-L-glutamate-5-semialdehyde:NADP+ 5-oxidoreductase (phosphrylating) (EC 1.2.1.38), encoded by Dde_3455 or MetaCyc_GH1L_3079_MONOMER. KEGG R03443.
- 2 H2O + (S)-1-pyrroline-5-carboxylate + NADP(+) <=> H(+) + NADPH + L-glutamate in the intracellular. (S)-1-pyrroline-5-carboxylate:NADP+ oxidoreductase (EC 1.5.1.12), encoded by Dde_0054. KEGG R00708.
- 2 H2O + (S)-1-pyrroline-5-carboxylate + NAD(+) <=> H(+) + NADH(2-) + L-glutamate in the intracellular. (S)-1-pyrroline-5-carboxylate:NAD+ oxidoreductase (EC 1.5.1.-, 1.5.1.12), encoded by Dde_0054 or MetaCyc_GH1L_39_MONOMER. KEGG R00707.
- H(+) + CoA + N-acetyl-L-glutamate(2-) <=> acetyl-CoA(4-) + L-glutamate in the intracellular. acetyl-CoA:L-glutamate N-acetyltransferase (EC 2.1.4.1, 2.3.1.1), encoded by Dde_1081 or Dde_2113 or MetaCyc_GH1L_937_MONOMER. KEGG R00259.
- L-ornithinium(1+) + N-acetyl-L-glutamate(2-) <=> N(2)-acetyl-L-ornithine zwitterion + L-glutamate in the intracellular. N2-Acetyl-L-ornithine:L-glutamate N-acetyltransferase (EC 2.3.1.35), encoded by Dde_1081 or MetaCyc_GH1L_937_MONOMER. KEGG R02282.
- H2O + N(2)-acetyl-L-ornithine zwitterion <=> L-ornithinium(1+) + acetate in the intracellular. N2-Acetyl-L-ornithine amidohydrolase (EC 3.5.1.14, 3.5.1.16), encoded by Dde_1081 or MetaCyc_GH1L_2670_MONOMER. KEGG R00669.
- H(+) + L-citrulline zwitterion + phosphate <=> L-ornithinium(1+) + carbamoyl phosphate(2-) in the intracellular. Carbamoyl-phosphate:L-ornithine carbamoyltransferase (EC 2.1.3.3), encoded by MetaCyc_GH1L_2268_MONOMER. KEGG R01398.
- 2 H(+) + carbamoyl phosphate(2-) + ADP <=> CO(2) + NH4(+) + ATP in the intracellular. ATP:carbamate phosphotransferase (EC 2.7.2.2), no gene assigned. KEGG R00150.
- H(+) + L-argininium(1+) <=> CO(2) + agmatinium(2+) in the intracellular. L-arginine carboxy-lyase (agmatine-forming) (EC 4.1.1.19), encoded by Dde_0571 or MetaCyc_GH1L_490_MONOMER. KEGG R00566.
- H2O + agmatinium(2+) <=> urea + putrescine in the intracellular. Agmatine amidinohydrolase (EC 3.5.3.11), encoded by Dde_0574 or MetaCyc_GH1L_493_MONOMER. KEGG R01157.
- H(+) + carboxyspermidine <=> spermidine(3+) + CO(2) in the intracellular. carboxyspermidine carboxy-lyase (spermidine-forming) (EC 4.1.1.-, 4.1.1.96), encoded by Dde_0573. KEGG R09081.
- H(+) + carboxynorspermidine <=> CO(2) + bis(3-azaniumylpropyl)azanium in the intracellular. carboxynorspermidine carboxy-lyase (norspermidine-forming) (EC 4.1.1.-, 4.1.1.96), encoded by Dde_0573 or MetaCyc_GH1L_492_MONOMER. KEGG R09082.
- 3 H(+) + carbamoyl phosphate(2-) + 2 ADP + phosphate <=> CO(2) + NH4(+) + H2O + 2 ATP in the intracellular. Carbon-dioxide:ammonia ligase (ADP-forming,carbamate-phosphorylating) (EC 6.3.4.16), encoded by MetaCyc_GH1L_277_MONOMER. KEGG R00149.
- H2O + 4-guanidiniumylbutanamide(1+) <=> 4-guanidinobutanoic acid zwitterion + NH4(+) in the intracellular. 4-Guanidinobutanamide amidohydrolase (EC 3.5.1.4), encoded by Dde_0518 or MetaCyc_GH1L_441_MONOMER or MetaCyc_GH1L_881_MONOMER. KEGG R03180.
- H2O + L-glutamine zwitterion <=> NH4(+) + L-glutamate in the intracellular. L-Glutamine amidohydrolase (EC 1.4.1.13, 1.4.7.1, 3.5.1.2, 3.5.1.38, 4.3.3.6, 6.3.5.4, 6.3.5.5), encoded by Dde_0102 or Dde_0104 or MetaCyc_GH1L_719_MONOMER or MetaCyc_GH1L_985_MONOMER or MetaCyc_GH1L_1059_MONOMER or MetaCyc_GH1L_2956_MONOMER or MetaCyc_GH1L_3277_MONOMER or MetaCyc_GH1L_1078_MONOMER or MetaCyc_GH1L_1601_MONOMER or MetaCyc_GH1L_1864_MONOMER or MetaCyc_GH1L_2575_MONOMER or MetaCyc_GH1L_3243_MONOMER or MetaCyc_GH1L_3251_MONOMER. KEGG R00256.
- 2-oxoglutarate + 4-hydroxy-L-glutamate(1-) <=> L-glutamate + D-4-hydroxy-2-oxoglutarate in the intracellular. L-erythro-4-hydroxyglutamate:2-oxoglutarate aminotransferase (EC 2.6.1.1, 2.6.1.23), encoded by Dde_1103 or Dde_3596. KEGG R05052.
- 4-hydroxy-L-glutamate(1-) + oxaloacetate <=> D-4-hydroxy-2-oxoglutarate + D-aspartate(1-) in the intracellular. D-Aspartate:2-oxoglutarate aminotransferase (EC 2.6.1.21), encoded by Dde_1103 or Dde_3596. KEGG R05053.
- H2O + L-glutamic 5-semialdehyde zwitterion + NAD(+) <=> 2 H(+) + NADH(2-) + L-glutamate in the intracellular. L-Glutamate 5-semialdehyde:NAD+ oxidoreductase (EC 1.5.1.12), encoded by Dde_0054. KEGG R00245.
- ATP + L-glutamate <=> L-gamma-glutamyl phosphate(2-) + ADP in the intracellular. ATP:L-glutamate 5-phosphotransferase (EC 2.7.2.11), encoded by Dde_2689 or MetaCyc_GH1L_2407_MONOMER. KEGG R00239.
- H(+) + L-gamma-glutamyl phosphate(2-) + NADPH <=> L-glutamic 5-semialdehyde zwitterion + NADP(+) + phosphate in the intracellular. L-glutamate-5-semialdehyde:NADP+ 5-oxidoreductase (phosphorylating) (EC 1.2.1.41), encoded by Dde_1633 or MetaCyc_GH1L_1432_MONOMER. KEGG R03313.
- H(+) + H2O + (S)-1-pyrroline-5-carboxylate <=> L-glutamic 5-semialdehyde zwitterion in the intracellular. R03314, no gene assigned. KEGG R03314.
- 2 H(+) + (S)-1-pyrroline-5-carboxylate + NADPH <=> L-proline + NADP(+) in the intracellular. L-Proline:NADP+ 5-oxidoreductase (EC 1.5.1.2), encoded by Dde_1440 or Dde_0054 or MetaCyc_GH1L_1247_MONOMER. KEGG R01251.
- H(+) + H(+) + NADPH + 1-pyrroline-3-hydroxy-5-carboxylate <=> NADP(+) + trans-4-hydroxy-L-proline zwitterion in the intracellular. trans-4-Hydroxy-L-proline:NADP+ 5-oxidoreductase (EC 1.5.1.12, 1.5.1.2), encoded by Dde_1440. KEGG R03293.
- H(+) + H(+) + NADH(2-) + 1-pyrroline-3-hydroxy-5-carboxylate <=> NAD(+) + trans-4-hydroxy-L-proline zwitterion in the intracellular. trans-4-Hydroxy-L-proline:NAD+ 5-oxidoreductase (EC 1.5.1.12, 1.5.1.2), encoded by Dde_1440. KEGG R03291.
- H(+) + FADH2 + 1-pyrroline-3-hydroxy-5-carboxylate <=> trans-4-hydroxy-L-proline zwitterion + FAD in the intracellular. trans-4-Hydroxy-L-proline:(acceptor) oxidoreductase (EC 1.5.-.-, 1.5.1.12, 1.5.99.8), encoded by Dde_1440. KEGG R03295.
- H(+) + H(+) + NADH(2-) + (S)-1-pyrroline-5-carboxylate <=> L-proline + NAD(+) in the intracellular. L-Proline:NAD+ 5-oxidoreductase (EC 1.5.1.2, 1.5.99.8), encoded by Dde_1440 or Dde_0054. KEGG R01248.
- 2 H2O + NAD(+) + 1-pyrroline-3-hydroxy-5-carboxylate <=> H(+) + NADH(2-) + 4-hydroxy-L-glutamate(1-) in the intracellular. L-1-Pyrroline-3-hydroxy-5-carboxylate:NAD+ oxidoreductase (EC 1.5.1.-, 1.5.1.12), encoded by Dde_0054. KEGG R04444.
- 2 H2O + NADP(+) + 1-pyrroline-3-hydroxy-5-carboxylate <=> H(+) + 4-hydroxy-L-glutamate(1-) + NADPH in the intracellular. L-1-Pyrroline-3-hydroxy-5-carboxylate:NADP+ oxidoreductase (EC 1.5.1.12), encoded by Dde_0054. KEGG R04445.
- H2O + L-4-hydroxyglutamate semialdehyde + NAD(+) <=> 2 H(+) + NADH(2-) + 4-hydroxy-L-glutamate(1-) in the intracellular. L-erythro-4-Hydroxyglutamate:NAD+ oxidoreductase (EC 1.5.1.12, 1.5.99.8), encoded by Dde_0054. KEGG R05051.
- H2O + 4-ammoniobutanal + NAD(+) <=> 2 H(+) + NADH(2-) + 4-aminobutanoate in the intracellular. 4-aminobutanal:NAD+ 1-oxidoreductase (EC 1.2.1.-, 1.2.1.19, 1.2.1.3), encoded by Dde_3121. KEGG R02549.
- H2O + 4-ammoniobutanal + NADP(+) <=> 2 H(+) + 4-aminobutanoate + NADPH in the intracellular. 4-Aminobutyraldehyde:NAD+ oxidoreductase (EC 1.2.1.3), encoded by Dde_3121. KEGG R01986.
- 2 H(+) + NADH(2-) + 4-acetamidobutanoate <=> 4-acetamidobutanal + H2O + NAD(+) in the intracellular. N4-Acetylaminobutanal:NAD+ oxidoreductase (EC 1.2.1.3), encoded by Dde_3121 or MetaCyc_GH1L_2782_MONOMER. KEGG R05050.
- H(+) + AH2 + (S)-1-pyrroline-5-carboxylate <=> L-proline + an oxidized electron acceptor in the intracellular. L-proline:(acceptor) oxidoreductase (EC 1.5.99.8), encoded by Dde_0054 or Dde_1440 or MetaCyc_GH1L_39_MONOMER. KEGG R01253.
- H2O + NADP(+) + L-glutamate <=> H(+) + NH4(+) + 2-oxoglutarate + NADPH in the intracellular. L-Glutamate:NADP+ oxidoreductase (deaminating) (EC 1.4.1.13, 1.4.1.2, 1.4.1.3, 1.4.1.4), encoded by Dde_1103 or Dde_1250 or Dde_1382 or Dde_2086 or Dde_3596 or Dde_3635 or MetaCyc_GH1L_1078_MONOMER or MetaCyc_GH1L_1601_MONOMER or MetaCyc_GH1L_1864_MONOMER or MetaCyc_GH1L_3243_MONOMER. KEGG R00248.
- H2O + NADP(+) + carboxynorspermidine <=> H(+) + propane-1,3-diamine + L-aspartate 4-semialdehyde + NADPH in the intracellular. carboxynorspermidine:NADP+ oxidoreductase (EC 1.5.1.-, 1.5.1.43), encoded by MetaCyc_GH1L_491_MONOMER. KEGG R09080.
- H(+) + 2 H2O + 2 L-citrulline zwitterion + 2 nitric oxide + NADP(+) <=> 2 H(+) + 2 N(omega)-hydroxyarginine + 2 dioxygen + NADPH in the intracellular. N-(omega)-Hydroxyarginine,NADPH:oxygen oxidoreductase (nitric-oxide-forming) (EC 1.14.13.165, 1.14.13.39), encoded by MetaCyc_GH1L_2852_MONOMER. KEGG R00111.
- H(+) + dioxygen + NADPH + L-argininium(1+) <=> H(+) + N(omega)-hydroxyarginine + H2O + NADP(+) in the intracellular. L-Arginine,NADPH:oxygen oxidoreductase (N-(omega)-hydroxyarginine-forming) (EC 1.14.13.165, 1.14.13.39), encoded by MetaCyc_GH1L_2852_MONOMER. KEGG R00558.
- 4 H2O + 2 L-citrulline zwitterion + 2 nitric oxide + 3 NADP(+) <=> H(+) + 4 dioxygen + 3 NADPH + 2 L-argininium(1+) in the intracellular. L-Arginine,NADPH:oxygen oxidoreductase (nitric-oxide-forming) (EC 1.14.13.165, 1.14.13.39), encoded by MetaCyc_GH1L_2852_MONOMER. KEGG R00557.
- L-argininium(1+) + fumarate(2-) <=> (N(omega)-L-arginino)succinate(1-) in the intracellular. 2-(Nomega-L-arginino)succinate arginine-lyase (fumarate-forming) (EC 4.3.2.1), encoded by Dde_2530 or MetaCyc_GH1L_2266_MONOMER. KEGG R01086.
- H(+) + diphosphate(3-) + AMP + (N(omega)-L-arginino)succinate(1-) <=> L-citrulline zwitterion + ATP + L-aspartate(1-) in the intracellular. L-Citrulline:L-aspartate ligase (AMP-forming) (EC 6.3.4.5), encoded by Dde_2531 or MetaCyc_GH1L_2267_MONOMER. KEGG R01954.
- ATP + N-acetyl-L-glutamate(2-) <=> N-acetyl-L-gamma-glutamyl phosphate(3-) + ADP in the intracellular. ATP:N-acetyl-L-glutamate 5-phosphotransferase (EC 2.7.2.8), encoded by Dde_2015 or MetaCyc_GH1L_1795_MONOMER. KEGG R02649.

Genes: Dde_2531, MetaCyc_GH1L_2267_MONOMER, Dde_2530, MetaCyc_GH1L_2266_MONOMER, Dde_1382, Dde_1103, Dde_1250, Dde_2086, Dde_3596, Dde_3635, Dde_0102, Dde_0104, MetaCyc_GH1L_81_MONOMER, MetaCyc_GH1L_82_MONOMER, Dde_0054, MetaCyc_GH1L_39_MONOMER, Dde_1081, Dde_2113, MetaCyc_GH1L_937_MONOMER, Dde_2015, MetaCyc_GH1L_1795_MONOMER, Dde_3455, MetaCyc_GH1L_3079_MONOMER, Dde_1426, MetaCyc_GH1L_354_MONOMER, MetaCyc_GH1L_1234_MONOMER, Dde_1440, MetaCyc_GH1L_1247_MONOMER, Dde_0518, MetaCyc_GH1L_441_MONOMER, MetaCyc_GH1L_881_MONOMER, Dde_0571, MetaCyc_GH1L_490_MONOMER, Dde_0574, MetaCyc_GH1L_493_MONOMER, Dde_2689, MetaCyc_GH1L_2407_MONOMER, Dde_1633, MetaCyc_GH1L_1432_MONOMER, Dde_3121, MetaCyc_GH1L_2782_MONOMER, Dde_0573, MetaCyc_GH1L_492_MONOMER, MetaCyc_GH1L_719_MONOMER, MetaCyc_GH1L_985_MONOMER, MetaCyc_GH1L_1059_MONOMER, MetaCyc_GH1L_2956_MONOMER, MetaCyc_GH1L_3277_MONOMER, MetaCyc_GH1L_1078_MONOMER, MetaCyc_GH1L_1601_MONOMER, MetaCyc_GH1L_1864_MONOMER, MetaCyc_GH1L_2575_MONOMER, MetaCyc_GH1L_3243_MONOMER, MetaCyc_GH1L_3251_MONOMER, MetaCyc_GH1L_2670_MONOMER, MetaCyc_GH1L_2268_MONOMER, MetaCyc_GH1L_277_MONOMER, MetaCyc_GH1L_491_MONOMER, MetaCyc_GH1L_2852_MONOMER

Subsystem: Arginine and proline metabolism